Reactions with no subsystem in an organism or community that the file does not name (part 1 of 2)
Subsystem of Tepidimicrobiaceae_MAG_06__testmultiplegenomes_RAST_fbamodel_SEED_model (TheMEMOLab/SalmonMicrobialGenomeAtlas_SMGA), a genome-scale metabolic model of an organism or community that the file does not name. It holds 172 reactions and 186 genes.

1. lactate oxidation, EC 1.1.2.3
   L-Lactate + Ubiquinone-8 → Pyruvate + Ubiquinol-8  (cytosol_0)
   Genes: Tepidimicrobiaceae_MAG_06__testmultiplegenomes.RAST.CDS.930

2. UTP pyruvate 2 O phosphotransferase, EC 2.7.1.40
   Pyruvate + UTP → UDP + Phosphoenolpyruvate + H+  (cytosol_0)
   Genes: Tepidimicrobiaceae_MAG_06__testmultiplegenomes.RAST.CDS.947

3. CTP pyruvate 2 O phosphotransferase, EC 2.7.1.40
   Pyruvate + CTP → Phosphoenolpyruvate + H+ + CDP  (cytosol_0)
   Genes: Tepidimicrobiaceae_MAG_06__testmultiplegenomes.RAST.CDS.947

4. 3 deoxy D manno octulosonate D arabinose lyase pyruvate forming, EC 4.1.2.23
   Pyruvate + D-Arabinose → KDO  (cytosol_0)
   Genes: unknown gene

5. L-Lactate dehydrogenase (menaquinone), EC 1.1.2.3
   L-Lactate + Menaquinone 8 → Pyruvate + Menaquinol 8  (cytosol_0)
   Genes: Tepidimicrobiaceae_MAG_06__testmultiplegenomes.RAST.CDS.930

6. D glucose 6 phosphate aldose ketose isomerase, EC 5.3.1.9
   D-glucose-6-phosphate ⇌ D-fructose-6-phosphate  (cytosol_0)
   Genes: Tepidimicrobiaceae_MAG_06__testmultiplegenomes.RAST.CDS.1683 or Tepidimicrobiaceae_MAG_06__testmultiplegenomes.RAST.CDS.921

7. Dihydrolipoamide:NAD+ oxidoreductase, EC 1.8.1.4
   NAD + Dihydrolipoamide ⇌ NADH + H+ + Lipoamide  (cytosol_0)
   Genes: Tepidimicrobiaceae_MAG_06__testmultiplegenomes.RAST.CDS.760

8. palmitoyl-lipoteichoic acid synthesis (n=24), linked, glucose substituted, EC 2.4.1.52
   24 UDP-glucose + Palmitoyllipoteichoic acid (n=24), linked, unsubstituted ⇌ 24 UDP + Palmitoyllipoteichoic acid (n=24), linked, glucose substituted  (cytosol_0)
   Genes: Tepidimicrobiaceae_MAG_06__testmultiplegenomes.RAST.CDS.1746 or Tepidimicrobiaceae_MAG_06__testmultiplegenomes.RAST.CDS.1953

9. FACOAL160(ISO), EC 6.2.1.3
   ATP + CoA + fa6 → PPi + AMP + fa6coa  (cytosol_0)
   Genes: Tepidimicrobiaceae_MAG_06__testmultiplegenomes.RAST.CDS.1166

10. Acyl carrier protein acetyltransferase
   CoA + Myristoyl-ACP ⇌ Myristoyl-CoA + ACP  (cytosol_0)
   Genes: Tepidimicrobiaceae_MAG_06__testmultiplegenomes.RAST.CDS.2056 or Tepidimicrobiaceae_MAG_06__testmultiplegenomes.RAST.CDS.1343

11. stearyl-ACP:[acyl-carrier-protein] transferase, EC 2.3.1.3
   CoA + H+ + Octodecanoyl-ACP ⇌ strcoa + ACP  (cytosol_0)
   Genes: Tepidimicrobiaceae_MAG_06__testmultiplegenomes.RAST.CDS.1343 or Tepidimicrobiaceae_MAG_06__testmultiplegenomes.RAST.CDS.2056

12. acyl-[acyl-carrier-protein] synthetase  (n-C16:1), EC 6.2.1.20
   ATP + ACP + hexadecenoate → PPi + AMP + 2 H+ + Hexadecenoyl-ACP  (cytosol_0)
   Genes: Tepidimicrobiaceae_MAG_06__testmultiplegenomes.RAST.CDS.250 or Tepidimicrobiaceae_MAG_06__testmultiplegenomes.RAST.CDS.1341

13. laurate acyl carrier protein ligase, EC 6.2.1.20
   ATP + ddca + ACP → PPi + AMP + H+ + Dodecanoyl-ACP  (cytosol_0)
   Genes: Tepidimicrobiaceae_MAG_06__testmultiplegenomes.RAST.CDS.250 or Tepidimicrobiaceae_MAG_06__testmultiplegenomes.RAST.CDS.1341

14. glycerol-3-phosphate acyltransferase (C12:0), EC 2.3.1.15
   Glycerol-3-phosphate + Dodecanoyl-ACP → ACP + 1-dodecanoyl-sn-glycerol 3-phosphate  (cytosol_0)
   Genes: Tepidimicrobiaceae_MAG_06__testmultiplegenomes.RAST.CDS.250 or Tepidimicrobiaceae_MAG_06__testmultiplegenomes.RAST.CDS.1341

15. acyl-[acyl-carrier-protein] synthetase  (n-C14:1), EC 6.2.1.20
   ATP + ACP + tetradecenoate → PPi + AMP + 2 H+ + Tetradecenoyl-ACP  (cytosol_0)
   Genes: Tepidimicrobiaceae_MAG_06__testmultiplegenomes.RAST.CDS.1341 or Tepidimicrobiaceae_MAG_06__testmultiplegenomes.RAST.CDS.250

16. glycerol-3-phosphate acyltransferase (C14:1), EC 2.3.1.15
   2 H+ + Glycerol-3-phosphate + Tetradecenoyl-ACP → ACP + 1-tetradec-7-enoyl-sn-glycerol 3-phosphate  (cytosol_0)
   Genes: Tepidimicrobiaceae_MAG_06__testmultiplegenomes.RAST.CDS.1341 or Tepidimicrobiaceae_MAG_06__testmultiplegenomes.RAST.CDS.250

17. GramNegativeBiomass auto biomass
   0.00280616 Siroheme + 0.00280616 Fe2+ + 0.241799 L-Isoleucine + 0.375389 L-Leucine + 0.00280616 FAD + 0.00280616 GSH + 0.00280616 BIOT + 0.00280616 5-Methyltetrahydrofolate + RNA transcription + 0.00280616 Cu2+ + 0.00280616 10-Formyltetrahydrofolate + 0.0311453 Phosphatidylglycerol dioctadecanoyl + 0.00280616 Co2+ + 0.427934 L-Alanine + 0.00280616 UDP-N-acetylglucosamine + 0.184355 L-Proline + 0.00280616 FMN + 0.135407 GTP + 35.5403 H2O + Protein biosynthesis + 0.00280616 ACP + 0.0108959 dCTP + 0.00280616 Tetrahydrofolate + 0.285438 L-Lysine + 0.00280616 Ubiquinone-8 + 0.00280616 Calomide + 0.00280616 Mg + 0.00280616 Sulfate + 0.0108959 dGTP + 0.0211508 TTP + 0.00280616 Putrescine + 0.00280616 Riboflavin + 0.00280616 NAD + 0.50987 Glycine + 0.120677 L-Tyrosine + DNA replication + 0.219088 L-Glutamate + 0.00280616 Zn2+ + 0.00280616 2-Demethylmenaquinone 8 + 0.200831 L-Asparagine + 0.00280616 Mn2+ + 40.1102 ATP + 0.0250106 Peptidoglycan polymer (n subunits) + 0.246697 L-Arginine + 0.211073 L-Threonine + 0.0311453 phosphatidylethanolamine dioctadecanoyl + 0.00280616 Pyridoxal phosphate + 0.0908319 UTP + 0.00280616 Cl- + 0.0211508 dATP + 0.0841036 CTP + 0.00280616 Heme + 0.200831 L-Aspartate + 0.0761465 L-Cysteine + 0.00280616 Spermidine + 0.00280616 K+ + 0.0250106 Bactoprenyl diphosphate + 0.00280616 S-Adenosyl-L-methionine + 0.352233 L-Valine + 0.00280616 Ca2+ + 0.179456 L-Serine + 0.0250106 core oligosaccharide lipid A + 0.00280616 CoA + 0.0472019 L-Tryptophan + 0.00280616 TPP + 0.00280616 NADP + 0.00280616 fe3 + 0.00280616 Menaquinone 8 + 0.154519 L-Phenylalanine + 0.127801 L-Methionine + 0.0311453 Stearoylcardiolipin (B. subtilis) + 0.219088 L-Glutamine + 0.0792636 L-Histidine → 40 ADP + 39.9972 Phosphate + 0.0250106 Peptidoglycan polymer (n-1 subunits) + Biomass + 0.00280616 Dimethylbenzimidazole + 0.00280616 apo-ACP + 0.484611 PPi + 0.00280616 Cobinamide + 40 H+  (cytosol_0)

18. Peptidoglycan subunit synthesis
   Undecaprenyl-diphospho-N-acetylmuramoyl--N-acetylglucosamine-L-ala-D-glu-meso-2-6-diaminopimeloyl-D-ala-D-ala + Peptidoglycan polymer (n-1 subunits) ⇌ Bactoprenyl diphosphate + Peptidoglycan polymer (n subunits)  (cytosol_0)
   Genes: Tepidimicrobiaceae_MAG_06__testmultiplegenomes.RAST.CDS.797 or Tepidimicrobiaceae_MAG_06__testmultiplegenomes.RAST.CDS.503

19. DNA replication
   → DNA replication  (cytosol_0)
   Genes: (Tepidimicrobiaceae_MAG_06__testmultiplegenomes.RAST.CDS.73 or Tepidimicrobiaceae_MAG_06__testmultiplegenomes.RAST.CDS.473) or (Tepidimicrobiaceae_MAG_06__testmultiplegenomes.RAST.CDS.538 and Tepidimicrobiaceae_MAG_06__testmultiplegenomes.RAST.CDS.1132 and Tepidimicrobiaceae_MAG_06__testmultiplegenomes.RAST.CDS.988 and Tepidimicrobiaceae_MAG_06__testmultiplegenomes.RAST.CDS.1724 and Tepidimicrobiaceae_MAG_06__testmultiplegenomes.RAST.CDS.599 and Tepidimicrobiaceae_MAG_06__testmultiplegenomes.RAST.CDS.595 and Tepidimicrobiaceae_MAG_06__testmultiplegenomes.RAST.CDS.1329 and (Tepidimicrobiaceae_MAG_06__testmultiplegenomes.RAST.CDS.670 or Tepidimicrobiaceae_MAG_06__testmultiplegenomes.RAST.CDS.1266) and Tepidimicrobiaceae_MAG_06__testmultiplegenomes.RAST.CDS.594 and Tepidimicrobiaceae_MAG_06__testmultiplegenomes.RAST.CDS.253 and Tepidimicrobiaceae_MAG_06__testmultiplegenomes.RAST.CDS.1440 and Tepidimicrobiaceae_MAG_06__testmultiplegenomes.RAST.CDS.1441 and Tepidimicrobiaceae_MAG_06__testmultiplegenomes.RAST.CDS.1671 and Tepidimicrobiaceae_MAG_06__testmultiplegenomes.RAST.CDS.944 and Tepidimicrobiaceae_MAG_06__testmultiplegenomes.RAST.CDS.600) or Tepidimicrobiaceae_MAG_06__testmultiplegenomes.RAST.CDS.814

20. aminopeptidase, EC 3.4.13.18
   H2O + gly-asp-L ⇌ Glycine + L-Aspartate  (cytosol_0)
   Genes: Tepidimicrobiaceae_MAG_06__testmultiplegenomes.RAST.CDS.1358 or Tepidimicrobiaceae_MAG_06__testmultiplegenomes.RAST.CDS.914 or (Tepidimicrobiaceae_MAG_06__testmultiplegenomes.RAST.CDS.1099 or Tepidimicrobiaceae_MAG_06__testmultiplegenomes.RAST.CDS.49 or Tepidimicrobiaceae_MAG_06__testmultiplegenomes.RAST.CDS.1100) or Tepidimicrobiaceae_MAG_06__testmultiplegenomes.RAST.CDS.914

21. Gly-Phe aminopeptidase, EC 3.4.11.2
   H2O + Gly-Phe ⇌ Glycine + L-Phenylalanine  (cytosol_0)
   Genes: Tepidimicrobiaceae_MAG_06__testmultiplegenomes.RAST.CDS.1358 or Tepidimicrobiaceae_MAG_06__testmultiplegenomes.RAST.CDS.914 or (Tepidimicrobiaceae_MAG_06__testmultiplegenomes.RAST.CDS.1100 or Tepidimicrobiaceae_MAG_06__testmultiplegenomes.RAST.CDS.49 or Tepidimicrobiaceae_MAG_06__testmultiplegenomes.RAST.CDS.1099) or Tepidimicrobiaceae_MAG_06__testmultiplegenomes.RAST.CDS.914

22. aminopeptidase, EC 3.4.13.18
   H2O + L-alanylglycine ⇌ Glycine + L-Alanine  (cytosol_0)
   Genes: Tepidimicrobiaceae_MAG_06__testmultiplegenomes.RAST.CDS.1358 or Tepidimicrobiaceae_MAG_06__testmultiplegenomes.RAST.CDS.914 or (Tepidimicrobiaceae_MAG_06__testmultiplegenomes.RAST.CDS.1100 or Tepidimicrobiaceae_MAG_06__testmultiplegenomes.RAST.CDS.49 or Tepidimicrobiaceae_MAG_06__testmultiplegenomes.RAST.CDS.1099) or Tepidimicrobiaceae_MAG_06__testmultiplegenomes.RAST.CDS.914

23. Gly-Try aminopeptidase, EC 3.4.11.2
   H2O + Gly-Tyr ⇌ Glycine + L-Tyrosine  (cytosol_0)
   Genes: Tepidimicrobiaceae_MAG_06__testmultiplegenomes.RAST.CDS.1358 or Tepidimicrobiaceae_MAG_06__testmultiplegenomes.RAST.CDS.914 or (Tepidimicrobiaceae_MAG_06__testmultiplegenomes.RAST.CDS.1100 or Tepidimicrobiaceae_MAG_06__testmultiplegenomes.RAST.CDS.49 or Tepidimicrobiaceae_MAG_06__testmultiplegenomes.RAST.CDS.1099) or Tepidimicrobiaceae_MAG_06__testmultiplegenomes.RAST.CDS.914

24. aminopeptidase, EC 3.4.13.18
   H2O + Gly-Gln ⇌ Glycine + L-Glutamine  (cytosol_0)
   Genes: Tepidimicrobiaceae_MAG_06__testmultiplegenomes.RAST.CDS.1358 or Tepidimicrobiaceae_MAG_06__testmultiplegenomes.RAST.CDS.914 or (Tepidimicrobiaceae_MAG_06__testmultiplegenomes.RAST.CDS.49 or Tepidimicrobiaceae_MAG_06__testmultiplegenomes.RAST.CDS.1099 or Tepidimicrobiaceae_MAG_06__testmultiplegenomes.RAST.CDS.1100) or Tepidimicrobiaceae_MAG_06__testmultiplegenomes.RAST.CDS.914

25. Gly-Cys aminopeptidase, EC 3.4.11.2
   H2O + Gly-Cys ⇌ Glycine + L-Cysteine  (cytosol_0)
   Genes: Tepidimicrobiaceae_MAG_06__testmultiplegenomes.RAST.CDS.1358 or Tepidimicrobiaceae_MAG_06__testmultiplegenomes.RAST.CDS.914 or (Tepidimicrobiaceae_MAG_06__testmultiplegenomes.RAST.CDS.49 or Tepidimicrobiaceae_MAG_06__testmultiplegenomes.RAST.CDS.1099 or Tepidimicrobiaceae_MAG_06__testmultiplegenomes.RAST.CDS.1100) or Tepidimicrobiaceae_MAG_06__testmultiplegenomes.RAST.CDS.914

26. methionyl aminopeptidase
   H2O + gly-glu-L ⇌ L-Glutamate + Glycine  (cytosol_0)
   Genes: Tepidimicrobiaceae_MAG_06__testmultiplegenomes.RAST.CDS.1358 or Tepidimicrobiaceae_MAG_06__testmultiplegenomes.RAST.CDS.914 or (Tepidimicrobiaceae_MAG_06__testmultiplegenomes.RAST.CDS.1100 or Tepidimicrobiaceae_MAG_06__testmultiplegenomes.RAST.CDS.1099 or Tepidimicrobiaceae_MAG_06__testmultiplegenomes.RAST.CDS.49) or Tepidimicrobiaceae_MAG_06__testmultiplegenomes.RAST.CDS.914

27. 10-Formyltetrahydrofolate:L-glutamate ligase (ADP-forming), EC 6.3.2.12, 6.3.2.17
   ATP + L-Glutamate + 10-Formyltetrahydrofolate → ADP + Phosphate + H+ + 10-Formyl-THF-L-glutamate  (cytosol_0)
   Genes: Tepidimicrobiaceae_MAG_06__testmultiplegenomes.RAST.CDS.663 and Tepidimicrobiaceae_MAG_06__testmultiplegenomes.RAST.CDS.663

28. methionyl aminopeptidase
   H2O + ala-L-glu-L ⇌ L-Glutamate + L-Alanine  (cytosol_0)
   Genes: Tepidimicrobiaceae_MAG_06__testmultiplegenomes.RAST.CDS.1358 or Tepidimicrobiaceae_MAG_06__testmultiplegenomes.RAST.CDS.914 or (Tepidimicrobiaceae_MAG_06__testmultiplegenomes.RAST.CDS.1100 or Tepidimicrobiaceae_MAG_06__testmultiplegenomes.RAST.CDS.49 or Tepidimicrobiaceae_MAG_06__testmultiplegenomes.RAST.CDS.1099) or Tepidimicrobiaceae_MAG_06__testmultiplegenomes.RAST.CDS.914

29. gamma glutamyltranspeptidase family protein, EC 2.3.2.2
   L-Glutamate + H+ + L-3-Cyanoalanine → H2O + CO2 + gamma-Glutamyl-3-aminopropiononitrile  (cytosol_0)
   Genes: Tepidimicrobiaceae_MAG_06__testmultiplegenomes.RAST.CDS.401

30. methionyl aminopeptidase
   H2O + ala-L-Thr-L ⇌ L-Alanine + L-Threonine  (cytosol_0)
   Genes: Tepidimicrobiaceae_MAG_06__testmultiplegenomes.RAST.CDS.1358 or Tepidimicrobiaceae_MAG_06__testmultiplegenomes.RAST.CDS.914 or (Tepidimicrobiaceae_MAG_06__testmultiplegenomes.RAST.CDS.1099 or Tepidimicrobiaceae_MAG_06__testmultiplegenomes.RAST.CDS.49 or Tepidimicrobiaceae_MAG_06__testmultiplegenomes.RAST.CDS.1100) or Tepidimicrobiaceae_MAG_06__testmultiplegenomes.RAST.CDS.914

31. aminopeptidase, EC 3.4.13.18
   H2O + Ala-Gln ⇌ L-Alanine + L-Glutamine  (cytosol_0)
   Genes: Tepidimicrobiaceae_MAG_06__testmultiplegenomes.RAST.CDS.1358 or Tepidimicrobiaceae_MAG_06__testmultiplegenomes.RAST.CDS.914 or (Tepidimicrobiaceae_MAG_06__testmultiplegenomes.RAST.CDS.1099 or Tepidimicrobiaceae_MAG_06__testmultiplegenomes.RAST.CDS.49 or Tepidimicrobiaceae_MAG_06__testmultiplegenomes.RAST.CDS.1100) or Tepidimicrobiaceae_MAG_06__testmultiplegenomes.RAST.CDS.914

32. aminopeptidase, EC 3.4.13.18
   H2O + ala-L-asp-L ⇌ L-Alanine + L-Aspartate  (cytosol_0)
   Genes: Tepidimicrobiaceae_MAG_06__testmultiplegenomes.RAST.CDS.1358 or Tepidimicrobiaceae_MAG_06__testmultiplegenomes.RAST.CDS.914 or (Tepidimicrobiaceae_MAG_06__testmultiplegenomes.RAST.CDS.1100 or Tepidimicrobiaceae_MAG_06__testmultiplegenomes.RAST.CDS.1099 or Tepidimicrobiaceae_MAG_06__testmultiplegenomes.RAST.CDS.49) or Tepidimicrobiaceae_MAG_06__testmultiplegenomes.RAST.CDS.914

33. aminopeptidase, EC 3.4.13.18
   H2O + Ala-His ⇌ L-Alanine + L-Histidine  (cytosol_0)
   Genes: Tepidimicrobiaceae_MAG_06__testmultiplegenomes.RAST.CDS.1358 or Tepidimicrobiaceae_MAG_06__testmultiplegenomes.RAST.CDS.914 or (Tepidimicrobiaceae_MAG_06__testmultiplegenomes.RAST.CDS.1099 or Tepidimicrobiaceae_MAG_06__testmultiplegenomes.RAST.CDS.49 or Tepidimicrobiaceae_MAG_06__testmultiplegenomes.RAST.CDS.1100) or Tepidimicrobiaceae_MAG_06__testmultiplegenomes.RAST.CDS.914

34. methionyl aminopeptidase
   H2O + H+ + met-L-ala-L ⇌ L-Alanine + L-Methionine  (cytosol_0)
   Genes: Tepidimicrobiaceae_MAG_06__testmultiplegenomes.RAST.CDS.1358 or Tepidimicrobiaceae_MAG_06__testmultiplegenomes.RAST.CDS.914 or (Tepidimicrobiaceae_MAG_06__testmultiplegenomes.RAST.CDS.1099 or Tepidimicrobiaceae_MAG_06__testmultiplegenomes.RAST.CDS.49 or Tepidimicrobiaceae_MAG_06__testmultiplegenomes.RAST.CDS.1100) or Tepidimicrobiaceae_MAG_06__testmultiplegenomes.RAST.CDS.914

35. L methionine thioredoxin disulfide S oxidoreductase L methionine R S oxide forming, EC 1.8.4.14
   H2O + L-Methionine + trdox ⇌ trdrd + L-Methionine (R)-S-oxide  (cytosol_0)
   Genes: Tepidimicrobiaceae_MAG_06__testmultiplegenomes.RAST.CDS.367

36. O3 acetyl L serine thiosulfate 2 amino 2 carboxyethyltransferase reducing L cysteine forming, EC 2.5.1.47, 2.5.1.49
   H2S2O3 + O-Acetyl-L-serine + trdrd → Acetate + H+ + Sulfite + L-Cysteine + trdox  (cytosol_0)
   Genes: Tepidimicrobiaceae_MAG_06__testmultiplegenomes.RAST.CDS.470

37. peptide-methionine:thioredoxin-disulfide S-oxidoreductase, EC 1.8.4.12
   H2O + trdox + Peptide-L-methionine ⇌ trdrd + Peptide-L-methionine (R)-S-oxide  (cytosol_0)
   Genes: Tepidimicrobiaceae_MAG_06__testmultiplegenomes.RAST.CDS.1745

38. aminopeptidase, EC 3.4.13.18
   H2O + Gly-Met ⇌ Glycine + L-Methionine  (cytosol_0)
   Genes: Tepidimicrobiaceae_MAG_06__testmultiplegenomes.RAST.CDS.1358 or Tepidimicrobiaceae_MAG_06__testmultiplegenomes.RAST.CDS.914 or (Tepidimicrobiaceae_MAG_06__testmultiplegenomes.RAST.CDS.1100 or Tepidimicrobiaceae_MAG_06__testmultiplegenomes.RAST.CDS.49 or Tepidimicrobiaceae_MAG_06__testmultiplegenomes.RAST.CDS.1099) or Tepidimicrobiaceae_MAG_06__testmultiplegenomes.RAST.CDS.914

39. Gly-Leu aminopeptidase, EC 3.4.11.2
   H2O + Gly-Leu ⇌ Glycine + L-Leucine  (cytosol_0)
   Genes: Tepidimicrobiaceae_MAG_06__testmultiplegenomes.RAST.CDS.1358 or Tepidimicrobiaceae_MAG_06__testmultiplegenomes.RAST.CDS.914 or (Tepidimicrobiaceae_MAG_06__testmultiplegenomes.RAST.CDS.49 or Tepidimicrobiaceae_MAG_06__testmultiplegenomes.RAST.CDS.1099 or Tepidimicrobiaceae_MAG_06__testmultiplegenomes.RAST.CDS.1100) or Tepidimicrobiaceae_MAG_06__testmultiplegenomes.RAST.CDS.914

40. methionyl aminopeptidase
   H2O + gly-asn-L ⇌ Glycine + L-Asparagine  (cytosol_0)
   Genes: Tepidimicrobiaceae_MAG_06__testmultiplegenomes.RAST.CDS.1358 or Tepidimicrobiaceae_MAG_06__testmultiplegenomes.RAST.CDS.914 or (Tepidimicrobiaceae_MAG_06__testmultiplegenomes.RAST.CDS.1100 or Tepidimicrobiaceae_MAG_06__testmultiplegenomes.RAST.CDS.1099 or Tepidimicrobiaceae_MAG_06__testmultiplegenomes.RAST.CDS.49) or Tepidimicrobiaceae_MAG_06__testmultiplegenomes.RAST.CDS.914

41. 1-tetradecanoyl-sn-glycerol 3-phosphate O-acyltransferase (n-C14:0), EC 2.3.1.51
   H+ + Myristoyl-ACP + 1-tetradecanoyl-sn-glycerol 3-phosphate → ACP + 1,2-ditetradecanoyl-sn-glycerol 3-phosphate  (cytosol_0)
   Genes: Tepidimicrobiaceae_MAG_06__testmultiplegenomes.RAST.CDS.1423

42. CDP-diacylglycerol synthetase (n-C14:0), EC 2.7.7.41
   CTP + 1,2-ditetradecanoyl-sn-glycerol 3-phosphate → PPi + H+ + CDP-1,2-ditetradecanoylglycerol  (cytosol_0)
   Genes: Tepidimicrobiaceae_MAG_06__testmultiplegenomes.RAST.CDS.478

43. Phosphatidylglycerol synthase (n-C14:0), EC 2.7.8.5
   Glycerol-3-phosphate + CDP-1,2-ditetradecanoylglycerol ⇌ CMP + Phosphatidylglycerophosphate ditetradecanoyl  (cytosol_0)
   Genes: Tepidimicrobiaceae_MAG_06__testmultiplegenomes.RAST.CDS.1396

44. diacylglycerol kinase (n-C14:1), EC 2.7.1.107
   ATP + 1,2-Diacyl-sn-glycerol ditetradec-7-enoyl → ADP + 1,2-ditetradec-7-enoyl-sn-glycerol 3-phosphate  (cytosol_0)
   Genes: Tepidimicrobiaceae_MAG_06__testmultiplegenomes.RAST.CDS.824

45. CDP-diacylglycerol synthetase (n-C14:1), EC 2.7.7.41
   CTP + 1,2-ditetradec-7-enoyl-sn-glycerol 3-phosphate → PPi + H+ + CDP-1,2-ditetradec-7-enoylglycerol  (cytosol_0)
   Genes: Tepidimicrobiaceae_MAG_06__testmultiplegenomes.RAST.CDS.478

46. Phosphatidylglycerol synthase (n-C14:1), EC 2.7.8.5
   Glycerol-3-phosphate + CDP-1,2-ditetradec-7-enoylglycerol ⇌ CMP + Phosphatidylglycerophosphate ditetradec-7-enoyl  (cytosol_0)
   Genes: Tepidimicrobiaceae_MAG_06__testmultiplegenomes.RAST.CDS.1396

47. anteisoheptadecanoyl-Diacylglycerol kinase, EC 2.7.1.107
   ATP + 1,2-Dianteisoheptadecanoyl-sn-glycerol ⇌ ADP + 1,2-dianteisoheptadecanoyl-sn-glycerol 3-phosphate  (cytosol_0)
   Genes: Tepidimicrobiaceae_MAG_06__testmultiplegenomes.RAST.CDS.824

48. anteisoheptadecanoyl-phosphatidate cytidylyltransferase, EC 2.7.7.41
   CTP + 1,2-dianteisoheptadecanoyl-sn-glycerol 3-phosphate → PPi + H+ + CDP-1,2-dianteisoheptadecanoylglycerol  (cytosol_0)
   Genes: Tepidimicrobiaceae_MAG_06__testmultiplegenomes.RAST.CDS.478

49. anteisoheptadecanoyl-CDPdiacylglycerol:sn-glycerol-3-phosphate 3-phosphatidyltransferase, EC 2.7.8.5
   Glycerol-3-phosphate + CDP-1,2-dianteisoheptadecanoylglycerol ⇌ CMP + Dianteisoheptadecanoylphosphatidylglycerophosphate  (cytosol_0)
   Genes: Tepidimicrobiaceae_MAG_06__testmultiplegenomes.RAST.CDS.1396

50. 5-methyl-3-hydroxy-hexanoyl-ACP hydro-lyase, EC 4.2.1.0
   5-methyl-3-hydroxy-hexanoyl-ACP ⇌ H2O + 5-methyl-trans-hex-2-enoyl-ACP  (cytosol_0)
   Genes: Tepidimicrobiaceae_MAG_06__testmultiplegenomes.RAST.CDS.2059

51. 7-methyl-3-hydroxy-octanoyl-ACP hydro-lyase, EC 4.2.1.0
   7-methyl-3-hydroxy-octanoyl-ACP ⇌ H2O + 7-methyl-trans-oct-2-enoyl-ACP  (cytosol_0)
   Genes: Tepidimicrobiaceae_MAG_06__testmultiplegenomes.RAST.CDS.2059

52. ATP L selenomethione S adenosyltransferase, EC 2.5.1.6
   H2O + ATP + Selenomethionine → Phosphate + PPi + H+ + Se-Adenosylselenomethionine  (cytosol_0)
   Genes: Tepidimicrobiaceae_MAG_06__testmultiplegenomes.RAST.CDS.1599 or Tepidimicrobiaceae_MAG_06__testmultiplegenomes.RAST.CDS.460

53. NAD kinase (dTTP), EC 2.7.1.23
   NAD + TTP → NADP + H+ + dTDP  (cytosol_0)
   Genes: Tepidimicrobiaceae_MAG_06__testmultiplegenomes.RAST.CDS.858

54. palmitoyl-lipoteichoic acid synthesis (n=24), linked, N-acetylglucosamine substituted, EC 2.7.8.-
   24 UDP-N-acetylglucosamine + Palmitoyllipoteichoic acid (n=24), linked, unsubstituted ⇌ 24 UDP + Palmitoyllipoteichoic acid (n=24), linked, N-acetyl-D-glucosamine  (cytosol_0)
   Genes: Tepidimicrobiaceae_MAG_06__testmultiplegenomes.RAST.CDS.1449 or Tepidimicrobiaceae_MAG_06__testmultiplegenomes.RAST.CDS.429

55. methionyl aminopeptidase
   H2O + gly-pro-L → Glycine + L-Proline  (cytosol_0)
   Genes: Tepidimicrobiaceae_MAG_06__testmultiplegenomes.RAST.CDS.1358 or Tepidimicrobiaceae_MAG_06__testmultiplegenomes.RAST.CDS.914 or (Tepidimicrobiaceae_MAG_06__testmultiplegenomes.RAST.CDS.1100 or Tepidimicrobiaceae_MAG_06__testmultiplegenomes.RAST.CDS.1099 or Tepidimicrobiaceae_MAG_06__testmultiplegenomes.RAST.CDS.49) or Tepidimicrobiaceae_MAG_06__testmultiplegenomes.RAST.CDS.914

56. FACOAL150(anteiso), EC 6.2.1.3
   ATP + CoA + fa4 → PPi + AMP + fa4coa  (cytosol_0)
   Genes: Tepidimicrobiaceae_MAG_06__testmultiplegenomes.RAST.CDS.1166

57. isopentadecanoyl-Diacylglycerol kinase, EC 2.7.1.107
   ATP + 1,2-Diisopentadecanoyl-sn-glycerol ⇌ ADP + 1,2-diisopentadecanoyl-sn-glycerol 3-phosphate  (cytosol_0)
   Genes: Tepidimicrobiaceae_MAG_06__testmultiplegenomes.RAST.CDS.824

58. isopentadecanoyl-phosphatidate cytidylyltransferase, EC 2.7.7.41
   CTP + 1,2-diisopentadecanoyl-sn-glycerol 3-phosphate → PPi + H+ + CDP-1,2-diisopentadecanoylglycerol  (cytosol_0)
   Genes: Tepidimicrobiaceae_MAG_06__testmultiplegenomes.RAST.CDS.478

59. isopentadecanoyl-CDPdiacylglycerol:sn-glycerol-3-phosphate 3-phosphatidyltransferase, EC 2.7.8.5
   Glycerol-3-phosphate + CDP-1,2-diisopentadecanoylglycerol ⇌ CMP + Diisopentadecanoylphosphatidylglycerophosphate  (cytosol_0)
   Genes: Tepidimicrobiaceae_MAG_06__testmultiplegenomes.RAST.CDS.1396

60. anteisopentadecanoyl-lipoteichoic acid synthesis (n=24), linked, N-acetylglucosamine substituted, EC 2.7.8.-
   24 UDP-N-acetylglucosamine + Anteisopentadecanoyllipoteichoic acid (n=24), linked, unsubstituted ⇌ 24 UDP + Anteisopentadecanoyllipoteichoic acid (n=24), linked, N-acetyl-D-glucosamine  (cytosol_0)
   Genes: Tepidimicrobiaceae_MAG_06__testmultiplegenomes.RAST.CDS.429 or Tepidimicrobiaceae_MAG_06__testmultiplegenomes.RAST.CDS.1449

61. diacylglycerol kinase (n-C18:1), EC 2.7.1.107
   ATP + 1,2-Diacyl-sn-glycerol dioctadec-11-enoyl ⇌ ADP + 1,2-dioctadec-11-enoyl-sn-glycerol 3-phosphate  (cytosol_0)
   Genes: Tepidimicrobiaceae_MAG_06__testmultiplegenomes.RAST.CDS.824

62. CDP-diacylglycerol synthetase (n-C18:1), EC 2.7.7.41
   CTP + 1,2-dioctadec-11-enoyl-sn-glycerol 3-phosphate → PPi + H+ + CDP-1,2-dioctadec-11-enoylglycerol  (cytosol_0)
   Genes: Tepidimicrobiaceae_MAG_06__testmultiplegenomes.RAST.CDS.478

63. Phosphatidylglycerol synthase (n-C18:1), EC 2.7.8.5
   Glycerol-3-phosphate + CDP-1,2-dioctadec-11-enoylglycerol ⇌ CMP + Phosphatidylglycerophosphate dioctadec-11-enoyl  (cytosol_0)
   Genes: Tepidimicrobiaceae_MAG_06__testmultiplegenomes.RAST.CDS.1396

64. diacylglycerol kinase (n-C16:0), EC 2.7.1.107
   ATP + 1,2-Diacyl-sn-glycerol dihexadecanoyl → ADP + 1,2-dihexadecanoyl-sn-glycerol 3-phosphate  (cytosol_0)
   Genes: Tepidimicrobiaceae_MAG_06__testmultiplegenomes.RAST.CDS.824

65. CDP-diacylglycerol synthetase (n-C16:0), EC 2.7.7.41
   CTP + 1,2-dihexadecanoyl-sn-glycerol 3-phosphate → PPi + H+ + CDP-1,2-dihexadecanoylglycerol  (cytosol_0)
   Genes: Tepidimicrobiaceae_MAG_06__testmultiplegenomes.RAST.CDS.478

66. Phosphatidylglycerol synthase (n-C16:0), EC 2.7.8.5
   Glycerol-3-phosphate + CDP-1,2-dihexadecanoylglycerol ⇌ CMP + Phosphatidylglycerophosphate dihexadecanoyl  (cytosol_0)
   Genes: Tepidimicrobiaceae_MAG_06__testmultiplegenomes.RAST.CDS.1396

67. Undecaprenyl-diphospho-N-acetylmuramoyl-(N-acetylglucosamine)-, EC 6.3.1.2
   ATP + NH3 + Undecaprenyl-diphospho-N-acetylmuramoyl-(N-acetylglucosamine)-L-alanyl-D-glutamyl-L-lysyl-D-alanyl-D-alanine → ADP + Phosphate + H+ + Undecaprenyl-diphospho-N-acetylmuramoyl-(N-acetylglucosamine)-L-alanyl-D-glutaminyl-L-lysyl-D-alanyl-D-alanine  (cytosol_0)
   Genes: Tepidimicrobiaceae_MAG_06__testmultiplegenomes.RAST.CDS.794

68. 11-methyl-3-hydroxy-dodecanoyl-ACP hydro-lyase, EC 4.2.1.0
   11-methyl-3-hydroxy-dodecanoyl-ACP ⇌ H2O + 11-methyl-trans-dodec-2-enoyl-ACP  (cytosol_0)
   Genes: Tepidimicrobiaceae_MAG_06__testmultiplegenomes.RAST.CDS.2059

69. guanylate kinase (GMP:dATP)
   H+ + dATP + GMP ⇌ GDP + dADP  (cytosol_0)
   Genes: Tepidimicrobiaceae_MAG_06__testmultiplegenomes.RAST.CDS.94

70. RNA transcription
   → RNA transcription  (cytosol_0)
   Genes: (Tepidimicrobiaceae_MAG_06__testmultiplegenomes.RAST.CDS.195 or Tepidimicrobiaceae_MAG_06__testmultiplegenomes.RAST.CDS.196) and Tepidimicrobiaceae_MAG_06__testmultiplegenomes.RAST.CDS.251 and Tepidimicrobiaceae_MAG_06__testmultiplegenomes.RAST.CDS.1847 and Tepidimicrobiaceae_MAG_06__testmultiplegenomes.RAST.CDS.1379 and (Tepidimicrobiaceae_MAG_06__testmultiplegenomes.RAST.CDS.195 or Tepidimicrobiaceae_MAG_06__testmultiplegenomes.RAST.CDS.196) and Tepidimicrobiaceae_MAG_06__testmultiplegenomes.RAST.CDS.591 and (Tepidimicrobiaceae_MAG_06__testmultiplegenomes.RAST.CDS.1058 or Tepidimicrobiaceae_MAG_06__testmultiplegenomes.RAST.CDS.813)

71. 3-hydroxyacyl-[acyl-carrier-protein] dehydratase (n-C12:1), EC 4.2.1.61
   (R)-3-hydroxy-cis-dodec-5-enoyl-[acyl-carrier protein] ⇌ H2O + trans-3-cis-5-dodecenoyl-[acyl-carrier protein]  (cytosol_0)
   Genes: Tepidimicrobiaceae_MAG_06__testmultiplegenomes.RAST.CDS.2059

72. murein D,D-carboxypeptidase (murein5p4p) (periplasm), EC 3.4.16.4
   H2O + two linked disacharide pentapeptide and tetrapeptide murein units (uncrosslinked, middle of chain) ⇌ D-Alanine + two linked disacharide tetrapeptide murein units (uncrosslinked, middle of chain)  (cytosol_0)
   Genes: Tepidimicrobiaceae_MAG_06__testmultiplegenomes.RAST.CDS.317 or Tepidimicrobiaceae_MAG_06__testmultiplegenomes.RAST.CDS.1812 or Tepidimicrobiaceae_MAG_06__testmultiplegenomes.RAST.CDS.1437 or Tepidimicrobiaceae_MAG_06__testmultiplegenomes.RAST.CDS.1443 or Tepidimicrobiaceae_MAG_06__testmultiplegenomes.RAST.CDS.572

73. UDP-N-acetylmuramoyl-L-alanyl-D-gamma-glutamyl-meso-2,6-diaminopimelate-D-alanine L,D-carboxypeptidase
   H2O + UDP-N-acetylmuramoyl-L-alanyl-D-gamma-glutamyl-meso-2,6-diaminopimelate-D-alanine ⇌ D-Alanine + UDP-N-acetylmuramoyl-L-alanyl-D-gamma-glutamyl-meso-2-6-diaminopimelate  (cytosol_0)
   Genes: Tepidimicrobiaceae_MAG_06__testmultiplegenomes.RAST.CDS.891

74. murein D,D-carboxypeptidase (murein5px4p) (periplasm), EC 3.4.16.4
   H2O + two disacharide linked murein units, pentapeptide crosslinked tetrapeptide (A2pm->D-ala) (middle of chain) ⇌ D-Alanine + two disacharide linked murein units, tetrapeptide corsslinked tetrapeptide (A2pm->D-ala) (middle of chain)  (cytosol_0)
   Genes: Tepidimicrobiaceae_MAG_06__testmultiplegenomes.RAST.CDS.317 or Tepidimicrobiaceae_MAG_06__testmultiplegenomes.RAST.CDS.1437 or Tepidimicrobiaceae_MAG_06__testmultiplegenomes.RAST.CDS.1812 or Tepidimicrobiaceae_MAG_06__testmultiplegenomes.RAST.CDS.1443 or Tepidimicrobiaceae_MAG_06__testmultiplegenomes.RAST.CDS.572

75. 14-methyl-3-hydroxy-hexa-decanoyl-ACP hydro-lyase, EC 4.2.1.0
   14-methyl-3-hydroxy-hexa-decanoyl-ACP ⇌ H2O + 14-methyl-trans-hexa-dec-2-enoyl-ACP  (cytosol_0)
   Genes: Tepidimicrobiaceae_MAG_06__testmultiplegenomes.RAST.CDS.2059

76. Acetyl-CoA:maltose O-acetyltransferase, EC 2.3.1.79
   Acetyl-CoA + Maltose → CoA + Acetyl-maltose  (cytosol_0)
   Genes: Tepidimicrobiaceae_MAG_06__testmultiplegenomes.RAST.CDS.1512

77. aminopeptidase, EC 3.4.13.18
   H2O + Ala-Leu → L-Alanine + L-Leucine  (cytosol_0)
   Genes: Tepidimicrobiaceae_MAG_06__testmultiplegenomes.RAST.CDS.1358 or Tepidimicrobiaceae_MAG_06__testmultiplegenomes.RAST.CDS.914 or (Tepidimicrobiaceae_MAG_06__testmultiplegenomes.RAST.CDS.1100 or Tepidimicrobiaceae_MAG_06__testmultiplegenomes.RAST.CDS.1099 or Tepidimicrobiaceae_MAG_06__testmultiplegenomes.RAST.CDS.49) or Tepidimicrobiaceae_MAG_06__testmultiplegenomes.RAST.CDS.914

78. 15-methyl-3-hydroxy-hexa-decanoyl-ACP hydro-lyase, EC 4.2.1.0
   15-methyl-3-hydroxy-hexa-decanoyl-ACP ⇌ H2O + 15-methyl-trans-hexa-dec-2-enoyl-ACP  (cytosol_0)
   Genes: Tepidimicrobiaceae_MAG_06__testmultiplegenomes.RAST.CDS.2059

79. myristoyl-lipoteichoic acid synthesis (n=24), linked, glucose substituted, EC 2.4.1.52
   24 UDP-glucose + Myristoyllipoteichoic acid (n=24), linked, unsubstituted ⇌ 24 UDP + Myristoyllipoteichoic acid (n=24), linked, glucose substituted  (cytosol_0)
   Genes: Tepidimicrobiaceae_MAG_06__testmultiplegenomes.RAST.CDS.1953 or Tepidimicrobiaceae_MAG_06__testmultiplegenomes.RAST.CDS.1746

80. FACOAL170(anteiso), EC 6.2.1.3
   ATP + CoA + fa12 → PPi + AMP + fa12coa  (cytosol_0)
   Genes: Tepidimicrobiaceae_MAG_06__testmultiplegenomes.RAST.CDS.1166

81. Protein biosynthesis
   → Protein biosynthesis  (cytosol_0)
   Genes: (Tepidimicrobiaceae_MAG_06__testmultiplegenomes.RAST.CDS.662 and Tepidimicrobiaceae_MAG_06__testmultiplegenomes.RAST.CDS.1845 and Tepidimicrobiaceae_MAG_06__testmultiplegenomes.RAST.CDS.1827 and Tepidimicrobiaceae_MAG_06__testmultiplegenomes.RAST.CDS.818 and Tepidimicrobiaceae_MAG_06__testmultiplegenomes.RAST.CDS.819 and Tepidimicrobiaceae_MAG_06__testmultiplegenomes.RAST.CDS.1844 and Tepidimicrobiaceae_MAG_06__testmultiplegenomes.RAST.CDS.1830 and Tepidimicrobiaceae_MAG_06__testmultiplegenomes.RAST.CDS.1111 and (Tepidimicrobiaceae_MAG_06__testmultiplegenomes.RAST.CDS.40 or Tepidimicrobiaceae_MAG_06__testmultiplegenomes.RAST.CDS.560) and Tepidimicrobiaceae_MAG_06__testmultiplegenomes.RAST.CDS.1732 and Tepidimicrobiaceae_MAG_06__testmultiplegenomes.RAST.CDS.561 and Tepidimicrobiaceae_MAG_06__testmultiplegenomes.RAST.CDS.1837 and Tepidimicrobiaceae_MAG_06__testmultiplegenomes.RAST.CDS.1282 and Tepidimicrobiaceae_MAG_06__testmultiplegenomes.RAST.CDS.1824 and Tepidimicrobiaceae_MAG_06__testmultiplegenomes.RAST.CDS.397 and Tepidimicrobiaceae_MAG_06__testmultiplegenomes.RAST.CDS.198 and Tepidimicrobiaceae_MAG_06__testmultiplegenomes.RAST.CDS.307 and Tepidimicrobiaceae_MAG_06__testmultiplegenomes.RAST.CDS.788 and Tepidimicrobiaceae_MAG_06__testmultiplegenomes.RAST.CDS.832 and Tepidimicrobiaceae_MAG_06__testmultiplegenomes.RAST.CDS.1836 and Tepidimicrobiaceae_MAG_06__testmultiplegenomes.RAST.CDS.1261 and Tepidimicrobiaceae_MAG_06__testmultiplegenomes.RAST.CDS.309 and Tepidimicrobiaceae_MAG_06__testmultiplegenomes.RAST.CDS.1822 and Tepidimicrobiaceae_MAG_06__testmultiplegenomes.RAST.CDS.350 and Tepidimicrobiaceae_MAG_06__testmultiplegenomes.RAST.CDS.1820 and Tepidimicrobiaceae_MAG_06__testmultiplegenomes.RAST.CDS.1688 and Tepidimicrobiaceae_MAG_06__testmultiplegenomes.RAST.CDS.1821 and Tepidimicrobiaceae_MAG_06__testmultiplegenomes.RAST.CDS.1835 and Tepidimicrobiaceae_MAG_06__testmultiplegenomes.RAST.CDS.754 and Tepidimicrobiaceae_MAG_06__testmultiplegenomes.RAST.CDS.472 and Tepidimicrobiaceae_MAG_06__testmultiplegenomes.RAST.CDS.345 and Tepidimicrobiaceae_MAG_06__testmultiplegenomes.RAST.CDS.193 and Tepidimicrobiaceae_MAG_06__testmultiplegenomes.RAST.CDS.1838 and Tepidimicrobiaceae_MAG_06__testmultiplegenomes.RAST.CDS.192 and Tepidimicrobiaceae_MAG_06__testmultiplegenomes.RAST.CDS.755 and Tepidimicrobiaceae_MAG_06__testmultiplegenomes.RAST.CDS.1854 and Tepidimicrobiaceae_MAG_06__testmultiplegenomes.RAST.CDS.1915 and Tepidimicrobiaceae_MAG_06__testmultiplegenomes.RAST.CDS.1833 and Tepidimicrobiaceae_MAG_06__testmultiplegenomes.RAST.CDS.1244 and Tepidimicrobiaceae_MAG_06__testmultiplegenomes.RAST.CDS.1834 and Tepidimicrobiaceae_MAG_06__testmultiplegenomes.RAST.CDS.1582 and Tepidimicrobiaceae_MAG_06__testmultiplegenomes.RAST.CDS.1143 and Tepidimicrobiaceae_MAG_06__testmultiplegenomes.RAST.CDS.248 and Tepidimicrobiaceae_MAG_06__testmultiplegenomes.RAST.CDS.789 and Tepidimicrobiaceae_MAG_06__testmultiplegenomes.RAST.CDS.1828 and (Tepidimicrobiaceae_MAG_06__testmultiplegenomes.RAST.CDS.1846 or Tepidimicrobiaceae_MAG_06__testmultiplegenomes.RAST.CDS.1891) and Tepidimicrobiaceae_MAG_06__testmultiplegenomes.RAST.CDS.1265 and Tepidimicrobiaceae_MAG_06__testmultiplegenomes.RAST.CDS.1829 and Tepidimicrobiaceae_MAG_06__testmultiplegenomes.RAST.CDS.990 and Tepidimicrobiaceae_MAG_06__testmultiplegenomes.RAST.CDS.188 and Tepidimicrobiaceae_MAG_06__testmultiplegenomes.RAST.CDS.199 and Tepidimicrobiaceae_MAG_06__testmultiplegenomes.RAST.CDS.1736 and Tepidimicrobiaceae_MAG_06__testmultiplegenomes.RAST.CDS.443 and Tepidimicrobiaceae_MAG_06__testmultiplegenomes.RAST.CDS.1843 and Tepidimicrobiaceae_MAG_06__testmultiplegenomes.RAST.CDS.1916 and Tepidimicrobiaceae_MAG_06__testmultiplegenomes.RAST.CDS.1024 and Tepidimicrobiaceae_MAG_06__testmultiplegenomes.RAST.CDS.352 and Tepidimicrobiaceae_MAG_06__testmultiplegenomes.RAST.CDS.592 and Tepidimicrobiaceae_MAG_06__testmultiplegenomes.RAST.CDS.353 and Tepidimicrobiaceae_MAG_06__testmultiplegenomes.RAST.CDS.349 and Tepidimicrobiaceae_MAG_06__testmultiplegenomes.RAST.CDS.259 and Tepidimicrobiaceae_MAG_06__testmultiplegenomes.RAST.CDS.1819 and Tepidimicrobiaceae_MAG_06__testmultiplegenomes.RAST.CDS.1848 and Tepidimicrobiaceae_MAG_06__testmultiplegenomes.RAST.CDS.1853 and Tepidimicrobiaceae_MAG_06__testmultiplegenomes.RAST.CDS.787 and Tepidimicrobiaceae_MAG_06__testmultiplegenomes.RAST.CDS.1267 and Tepidimicrobiaceae_MAG_06__testmultiplegenomes.RAST.CDS.1825 and Tepidimicrobiaceae_MAG_06__testmultiplegenomes.RAST.CDS.1818 and Tepidimicrobiaceae_MAG_06__testmultiplegenomes.RAST.CDS.1823 and Tepidimicrobiaceae_MAG_06__testmultiplegenomes.RAST.CDS.1832 and Tepidimicrobiaceae_MAG_06__testmultiplegenomes.RAST.CDS.1387 and Tepidimicrobiaceae_MAG_06__testmultiplegenomes.RAST.CDS.1831 and Tepidimicrobiaceae_MAG_06__testmultiplegenomes.RAST.CDS.1826 and Tepidimicrobiaceae_MAG_06__testmultiplegenomes.RAST.CDS.539) or Tepidimicrobiaceae_MAG_06__testmultiplegenomes.RAST.CDS.1662 or Tepidimicrobiaceae_MAG_06__testmultiplegenomes.RAST.CDS.1124 or Tepidimicrobiaceae_MAG_06__testmultiplegenomes.RAST.CDS.191 or Tepidimicrobiaceae_MAG_06__testmultiplegenomes.RAST.CDS.194